RA7 (SystemsBioinformatics/pub-data): methyl ketone biosynthesis (engineered)
Organism: Pseudomonas putida KT2440
3 reactions and 2 genes.

reaction | equation | compartment | EC | gene rule | PMID
acyl-CoA oxidase;acyl-coenzyme A oxidase;fatty-acyl coenzyme A oxidase;fatty acyl-CoA oxidase;acyl coA oxidase;branched chain fatty acyl-CoA oxidase | oxygen + Saturated-Fatty-Acyl-CoA → hydrogen peroxide + trans-2,3-dehydroacyl-CoA | system | 1.3.3.6 | PP_0158 | -
(3S)-3-hydroxyacyl-CoA hydro-lyase;Enoyl-CoA hydratase, mitochondrial;enoyl-CoA hydratase;2-enoyl-CoA hydratase | trans-2,3-dehydroacyl-CoA + H2O → (3S)-3-hydroxyacyl-CoA | system | 4.2.1.17 | PP_2047 | -
3-hydroxyacyl-CoA dehydrogenase;(S)-3-hydroxyacyl-CoA:NAD+ oxidoreductase;3-hydroxyacyl-CoA dehydrogenase type-2;3S-hydroxyacyl-CoA dehydrogenase;Hydroxyacyl-coenzyme A dehydrogenase, mitochondrial | (3S)-3-hydroxyacyl-CoA + NAD+ → 3-KETOACYL-COA + NADH + H+ | system | 1.1.1.35 | PP_2047 | -